The Consensus Genome-Scale Metabolic Model of Yeast (cumbof/muODE): genome-scale metabolic model of Saccharomyces cerevisiae S288C
File S_cerevisiae_bigg.xml.gz in the GitHub repository cumbof/muODE.

The model has 4102 reactions, 2748 metabolites and 1143 genes. Metabolites by compartment: cytoplasm 858, mitochondrion 344, extracellular 279, endoplasmic reticulum membrane 239, lipid particle 145, mitochondrial membrane 145, peroxisome 132, endoplasmic reticulum 129, cell envelope 121, vacuolar membrane 86, nucleus 79, Golgi membrane 78, Golgi 61, vacuole 52.

Subsystems (reactions, genes):
- Glycerophospholipid metabolism: 471, 32
- Glycerolipid metabolism: 364, 29
- Exchange reaction: 273, 0
- Transport [c, e]: 267, 119
- Inositol phosphate metabolism: 213, 31
- SLIME reaction: 188, 0
- Sphingoglycolipid metabolism: 170, 6
- Transport [c, m]: 133, 37
- Purine metabolism: 97, 57
- Sphingolipid metabolism: 88, 21
- Fatty acid degradation: 82, 6
- Transport [erm, lp]: 78, 0
- Transport [c, erm]: 72, 3
- Pyrimidine metabolism: 66, 36
- Transport [ce, erm]: 60, 2
- Transport [c, v]: 57, 23
- Transport [c, n]: 49, 0
- Fatty acid biosynthesis: 46, 15
- Transport [c, p]: 45, 4
- Biosynthesis of unsaturated fatty acids: 44, 9
- Steroid biosynthesis: 43, 20
- Transport [er, g]: 41, 1
- Transport [erm, gm]: 40, 3
- Transport [erm, vm]: 40, 0
- tRNA metabolism: 39, 39
- Transport [c, ce]: 36, 11
- Fatty acid ester pathway: 35, 26
- Glycolysis / gluconeogenesis: 34, 46
- Transport [c, lp]: 34, 0
- Glycine, serine and threonine metabolism: 33, 23
- Terpenoid backbone biosynthesis: 33, 14
- Arginine and proline metabolism: 31, 19
- Cysteine and methionine metabolism: 30, 30
- Transport [c, er]: 30, 6
- Transport [erm, mm]: 30, 0
- N-glycan biosynthesis: 25, 33
- Pyruvate metabolism: 24, 28
- Valine, leucine and isoleucine metabolism: 23, 12
- Glutathione metabolism: 22, 32
- Alanine, aspartate and glutamate metabolism: 21, 26
- Phenylalanine, tyrosine and tryptophan biosynthesis: 21, 14
- Tryptophan metabolism: 21, 16
- Complex alcohol metabolism: 21, 16
- Nicotinate and nicotinamide metabolism: 21, 21
- Starch and sucrose metabolism: 20, 33
- Citrate cycle (TCA cycle): 20, 26
- Porphyrin and chlorophyll metabolism: 17, 25
- Alternate carbon metabolism: 17, 12
- Transport [c, g]: 17, 5
- Riboflavin metabolism: 16, 15
- Pentose phosphate pathway: 16, 21
- Thiamine metabolism: 16, 10
- Folate biosynthesis: 15, 11
- Sulfur metabolism: 15, 14
- Oxidative phosphorylation: 15, 73
- Transport [c, mm]: 15, 1
- Transport [c, vm]: 14, 1
- Histidine metabolism: 13, 10
- Ubiquinone and other terpenoid-quinone biosynthesis: 12, 12
- Vitamin b6 metabolism: 12, 9
- One carbon pool by folate: 12, 10
- Fructose and mannose metabolism: 12, 14
- Dipeptidases: 12, 3
- Pantothenate and coa biosynthesis: 11, 11
- Arginine biosynthesis: 11, 9
- Tyrosine metabolism: 10, 7
- Glyoxylate and dicarboxylate metabolism: 10, 6
- Amino sugar and nucleotide sugar metabolism: 10, 13
- Galactose metabolism: 10, 6
- Lysine metabolism: 9, 11
- Glycosylphosphatidylinositol (gpi)-anchor biosynthesis: 9, 16
- Pentose and glucuronate interconversions: 9, 5
- Growth: 9, 0
- Transport [erm, n]: 8, 0
- Transport [vm, gm]: 8, 0
- Transport [vm, ce]: 8, 0
- Phenylalanine metabolism: 7, 13
- Nitrogen metabolism: 7, 3
- Butanoate metabolism: 6, 5
- Arachidonic acid metabolism: 6, 1
- Transport [c, gm]: 6, 0
- Transport [m, mm]: 6, 3
- Methylglyoxal metabolism: 6, 6
- Biotin metabolism: 5, 4
- C5-branched dibasic acid metabolism: 5, 4
- Transport [erm, er]: 5, 1
- Transport [p, m]: 5, 0
- Propanoate metabolism: 4, 3
- Phosphatidylinositol signaling system: 4, 1
- Beta-alanine metabolism: 4, 2
- Cyclic nucleotide metabolism: 3, 1
- Carnitine metabolism: 3, 3
- Cellular response to anaerobic conditions: 3, 2
- Ascospore biosynthesis: 2, 1
- Superoxide metabolism: 2, 2
- Other: 2, 2
- Ascorbate and aldarate metabolism: 2, 1
- Taurine and hypotaurine metabolism: 2, 0
- Transport[c, e]: 2, 1
- Transport [e, ce]: 1, 2
- Transport [m, v]: 1, 2
- Threonylcarbamoyladenosine metabolism: 1, 1
- DNA repair: 1, 1
- Insect hormone biosynthesis: 1, 1
- Transport between c and e: 1, 0

Biomass reaction biomass pseudoreaction: 55.3 ATP + 55.3 H2O + lipid + 3 NADPH + protein + carbohydrate + RNA + DNA + cofactor + ion => 55.3 ADP + biomass + 52.3 H+ + 3 NADP(+) + 55.3 phosphate